# Nitrotoluene degradation - Yersinia enterocolitica subsp. palearctica 105.5R(r) (serotype:O:9)
KEGG pathway yep00633
Organism: Yersinia enterocolitica subsp. palearctica 105.5R(r) (serotype:O:9) (Prokaryotes > Bacteria > Enterobacteria > Yersinia)
Genes are placed on KEGG's reference pathway by orthology. The organism may not use every step.
Class: Metabolism > Xenobiotics biodegradation and metabolism

Reactions
- Trinitrotoluene => 4-Hydroxylamino-2,6-dinitrotoluene. Trinitrotoluene + 2 NADPH + 2 H+ <=> 4-Hydroxylamino-2,6-dinitrotoluene + 2 NADP+ + H2O (R08014, EC 1.-.-.-). Catalysed by N-ethylmaleimide reductase: YE105_C2040.
- 2,4-Diamino-6-nitrotoluene <=> 2,4-Diamino-6-hydroxylaminotoluene (R08034, EC 1.12.99.6). Catalysed by hydrogenase large subunit: YE105_C3255; hydrogenase small subunit: YE105_C3258.
- Trinitrotoluene => 4-Hydroxylamino-2,6-dinitrotoluene. Trinitrotoluene + 2 NADH + 2 H+ <=> 4-Hydroxylamino-2,6-dinitrotoluene + 2 NAD+ + H2O (R08017, EC 1.-.-.-). Catalysed by N-ethylmaleimide reductase: YE105_C2040.
- Trinitrotoluene => 2-Hydroxylamino-4,6-dinitrotoluene. Trinitrotoluene + 2 NADH + 2 H+ <=> 2-Hydroxylamino-4,6-dinitrotoluene + 2 NAD+ + H2O (R08042, EC 1.-.-.-). Catalysed by N-ethylmaleimide reductase: YE105_C2040.
